De Novo Triacylglycerol Biosynthesis TG(22:1(13Z)/22:4(7Z,10Z,13Z,16Z)/22:5(4Z,7Z,10Z,13Z,16Z)) (SMP0092321, PW093342)

Organism: Rattus norvegicus
Category: Metabolic

Steps:
1. NADH + Dihydroxyacetone phosphate + Hydrogen Ion => NAD + Glycerol 3-phosphate; catalysed by Glycerol-3-phosphate dehydrogenase [NAD(+)], cytoplasmic (Gpd1l)
2. Glycerol 3-phosphate + Erucoyl-CoA => Coenzyme A + LPA(22:1(13Z)/0:0); catalysed by Glycerol-3-phosphate acyltransferase 2, mitochondrial (Gpat2)
3. Transport: LPA(22:1(13Z)/0:0) [Mitochondrial Outer Membrane] => LPA(22:1(13Z)/0:0) [Endoplasmic Reticulum Membrane]
4. LPA(22:1(13Z)/0:0) + Adrenoyl-CoA => Coenzyme A + PA(22:1(13Z)/22:4(7Z,10Z,13Z,16Z)); catalysed by 1-acylglycerol-3-phosphate O-acyltransferase 1
5. Water + PA(22:1(13Z)/22:4(7Z,10Z,13Z,16Z)) => DG(22:1(13Z)/22:4(7Z,10Z,13Z,16Z)/0:0) + Phosphate; catalysed by Lipin 2
6. Osbondoyl-CoA + DG(22:1(13Z)/22:4(7Z,10Z,13Z,16Z)/0:0) => Coenzyme A + TG(22:1(13Z)/22:4(7Z,10Z,13Z,16Z)/22:5(4Z,7Z,10Z,13Z,16Z)); catalysed by Diacylglycerol O-acyltransferase (Dgat1)

Linked pathways:
Glycolysis via Dihydroxyacetone phosphate

Proteins:
Glycerol-3-phosphate dehydrogenase [NAD(+)] (Gpd1l, D3ZAP9); Glycerol-3-phosphate acyltransferase 2, mitochondrial (Gpat2, D3ZI76); 1-acylglycerol-3-phosphate O-acyltransferase 1; Lipin 2; Diacylglycerol O-acyltransferase 1 (Dgat1, Q9ERM3)

Metabolites:
Adrenoyl-CoA; Coenzyme A; DG(22:1(13Z)/22:4(7Z,10Z,13Z,16Z)/0:0); Dihydroxyacetone phosphate; Erucoyl-CoA; Glycerol 3-phosphate; Hydrogen Ion; LPA(22:1(13Z)/0:0); NAD; NADH; Osbondoyl-CoA; PA(22:1(13Z)/22:4(7Z,10Z,13Z,16Z)); Phosphate; TG(22:1(13Z)/22:4(7Z,10Z,13Z,16Z)/22:5(4Z,7Z,10Z,13Z,16Z)); Water

Description:
A triglyceride (TG, triacylglycerol, TAG, or triacylglyceride) is an ester derived from glycerol and three fatty acids. Triglycerides are the main constituents of body fat in humans and other animals, as well as vegetable fat. They are also present in the blood to enable the bidirectional transference of adipose fat and blood glucose from the liver, and are a major component of human skin oils (Wikipedia). De novo biosynthesis of triglycerides is also known as the phosphatidic acid pathway, and it is mainly associated with the liver and adipose tissue. All membrane-localized enzymes are coloured dark green in the image. First, dihydroxyacetone phosphate (or glycerone phosphate) from glycolysis is used by the cytosolic enzyme glycerol-3-phosphate dehydrogenase [NAD(+)] to synthesize sn-glycerol 3-phosphate. Second, the mitochondrial outer membrane enzyme glycerol-3-phosphate acyltransferase esterifies an acyl-group to the sn-1 position of sn-glycerol 3-phosphate to form 1-acyl-sn-glycerol 3-phosphate (lysophosphatidic acid or LPA). The next three steps are localized to the endoplasmic reticulum membrane. The enzyme 1-acyl-sn-glycerol-3-phosphate acyltransferase converts LPA into phosphatidic acid (1,2-diacyl-sn-glycerol 3-phosphate) by esterifying an acyl-group to the sn-2 position of the glycerol backbone. Next, magnesium-dependent phosphatidate phosphatase catalyzes the conversion of phosphatidic acid into diacylglycerol. Last, the enzyme diacylglycerol O-acyltransferase synthesizes triacylglycerol from diacylglycerol and a fatty acyl-CoA.